Cardiolipin Biosynthesis CL(16:0/16:0/i-21:0/24:0) (SMP0664109)

Organism: Rattus norvegicus
Category: Metabolite Pathway / Metabolic
Propagated by homology from SMP0223594

Summary
Cardiolipin (CL) is an important component of the inner mitochondrial membrane where it constitutes about 20% of the total lipid composition. It is essential for the optimal function of numerous enzymes that are involved in mitochondrial energy metabolism (Wikipedia). Cardiolipin biosynthesis occurs mainly in the mitochondria, but there also exists an alternative synthesis route for CDP-diacylglycerol that takes place in the endoplasmic reticulum. This second route may supplement this pathway. All membrane-localized enzymes are coloured dark green in the image. First, dihydroxyacetone phosphate (or glycerone phosphate) from glycolysis is used by the cytosolic enzyme glycerol-3-phosphate dehydrogenase [NAD(+)] to synthesize sn-glycerol 3-phosphate. Second, the mitochondrial outer membrane enzyme glycerol-3-phosphate acyltransferase esterifies an acyl-group to the sn-1 position of sn-glycerol 3-phosphate to form 1-acyl-sn-glycerol 3-phosphate (lysophosphatidic acid or LPA). Third, the enzyme 1-acyl-sn-glycerol-3-phosphate acyltransferase converts LPA into phosphatidic acid (PA or 1,2-diacyl-sn-glycerol 3-phosphate) by esterifying an acyl-group to the sn-2 position of the glycerol backbone. PA is then transferred to the inner mitochondrial membrane to continue cardiolipin synthesis. Fourth, magnesium-dependent phosphatidate cytidylyltransferase catalyzes the conversion of PA into CDP-diacylglycerol. Fifth, CDP-diacylglycerol--glycerol-3-phosphate 3-phosphatidyltransferase synthesizes phosphatidylglycerophosphate (PGP). Sixth, phosphatidylglycerophosphatase and protein-tyrosine phosphatase dephosphorylates PGP to form phosphatidylglycerol (PG). Last, cardiolipin synthase catalyzes the synthesis of cardiolipin by transferring a phosphatidyl group from a second CDP-diacylglycerol to PG. It requires a divalent metal cation cofactor.

References
PMID 15057822, PMID 22673903, PMID 15489334, PMID 15632090